Transport, Outer Membrane Porin in an organism or community that the file does not name
Subsystem of JX_bin_6_pep (JianfengLiu1/Biohydrogen_GEMs_iMeta), a genome-scale metabolic model of an organism or community that the file does not name. It holds 17 reactions.
The model file names no subsystems; reactions are grouped by the subsystem or pathway that their identifiers have in BiGG, VMH, KEGG or MetaCyc, so a group may be only a fragment of its pathway.

1. CO2 transport via diffusion (extracellular to periplasm)
   CO2 [extracellular space] <-> CO2 [periplasm]
   Genes: none (spontaneous)

2. Hydrogen peroxide transport via diffusion (external)
   Hydrogen peroxide [extracellular space] <-> Hydrogen peroxide [periplasm]
   Genes: none (spontaneous)

3. H2O transport via diffusion (extracellular to periplasm)
   H2O [extracellular space] <-> H2O [periplasm]
   Genes: none (spontaneous)

4. Methanol transport via diffusion (extracellular to periplasm)
   Methanol [extracellular space] <-> Methanol [periplasm]
   Genes: none (spontaneous)

5. Ammonia transport via diffusion (extracellular to periplasm)
   Ammonium [extracellular space] <-> Ammonium [periplasm]
   Genes: none (spontaneous)

6. Oxygen transport via diffusion (extracellular to periplasm)
   O2 [extracellular space] <-> O2 [periplasm]
   Genes: none (spontaneous)

Boundary reactions, extracellular space, both ways: Adenine; N-Acetyl-D-glucosamine(anhydrous)N-Acetylmuramic acid; Cellobiose; Glycerophosphoserine; L-Galactonate; Potassium; Nitrate; L-Threonine; Uracil; L-Valine; D-Xylose.